L-phenylalanine degradation V in Brevundimonas naejangsanensis
Subsystem of Brevundimonas-naejangsanensis (paromita98/RECONSTRUCTION-OF-GENOME-SCALE-METABOLIC-MODEL), a genome-scale metabolic model of Brevundimonas naejangsanensis. It holds 7 reactions and 2 genes.

1. 5,6,7,8-tetrahydropteridine:NAD+ oxidoreductase (rxn05087_c0), EC 1.5.1.34
   NAD + Tetrahydropteridine ⇌ H+ + NADH + Dihydropteridine  (cytosol)
   Genes: NZ_CP032707_1_1469399_1468236

2. 5,6,7,8-tetrahydropteridine:NADP+ oxidoreductase (rxn05088_c0), EC 1.5.1.34
   NADP + Tetrahydropteridine ⇌ H+ + NADPH + Dihydropteridine  (cytosol)
   Genes: NZ_CP032707_1_1469399_1468236

3. 5,6,7,8-tetrahydrobiopterin:NAD+ oxidoreductase (rxn01313_c0), EC 1.5.1.34
   H+ + NADH + Dihydrobiopterin ⇌ NAD + Tetrahydrobiopterin  (cytosol)
   Genes: NZ_CP032707_1_1469399_1468236

4. 5,6,7,8-tetrahydrobiopterin:NADP+ oxidoreductase (rxn01314_c0), EC 1.5.1.34
   H+ + NADPH + Dihydrobiopterin ⇌ NADP + Tetrahydrobiopterin  (cytosol)
   Genes: NZ_CP032707_1_1469399_1468236

5. L-Phenylalanine,tetrahydrobiopterin:oxygen oxidoreductase (4-hydroxylating) (rxn01315_c0), EC 1.14.16.1
   O2 + L-Phenylalanine + Tetrahydrobiopterin → H2O + L-Tyrosine + Dihydrobiopterin  (cytosol)
   Genes: NZ_CP032707_1_71169_70375

6. 4a-hydroxytetrahydrobiopterin hydro-lyase (rxn03236_c0), EC 4.2.1.96
   4a-Hydroxytetrahydrobiopterin ⇌ H2O + Dihydrobiopterin  (cytosol)

7. L-phenylalanine,tetrahydrobiopterin:oxygen oxidoreductase(4-hydroxylating) (rxn04989_c0), EC 1.14.16.1
   O2 + L-Phenylalanine + Tetrahydrobiopterin → L-Tyrosine + 4a-Hydroxytetrahydrobiopterin  (cytosol)
   Genes: NZ_CP032707_1_71169_70375

Genes: NZ_CP032707_1_1469399_1468236, NZ_CP032707_1_71169_70375